Glycine, serine and threonine metabolism in Methylocystis bryophila
Subsystem of mbry_add_from_modelseed_4 (xinlia/BuildGEM), a genome-scale metabolic model of Methylocystis bryophila. It holds 24 reactions.
The model file names no subsystems; reactions are grouped by the subsystem or pathway that their identifiers have in BiGG, VMH, KEGG or MetaCyc, so a group may be only a fragment of its pathway.

- NAD + 3-Phosphoglycerate ⇌ 3-Phosphonooxypyruvate + NADH + H+ in the cytosol. 3-Phospho-D-glycerate:NAD+ 2-oxidoreductase (EC 1.1.1.95), no gene assigned.
- phosphoserine + 2-Oxoglutarate ⇌ L-Glutamate + 3-Phosphonooxypyruvate in the cytosol. 3-Phosphoserine:2-oxoglutarate aminotransferase (EC 2.6.1.52), no gene assigned.
- L-Aspartate4-semialdehyde + L-Glutamate → L-2,4-Diaminobutyrate + 2-Oxoglutarate in the cytosol. L-2,4-diaminobutyrate:2-oxoglutarate 4-aminotransferase (EC 2.6.1.-, 2.6.1.76), no gene assigned.
- 2-Oxoglutarate + Glycine ⇌ L-Glutamate + Glyoxalate in the cytosol. Glycine:2-oxoglutarate aminotransferase (EC 2.6.1.4, 2.6.1.44), no gene assigned.
- L-Serine + Glyoxalate ⇌ Hydroxypyruvate + Glycine in the cytosol. L-Serine:glyoxylate aminotransferase (EC 2.6.1.45), no gene assigned.
- Glycine + L-Arginine → Glycocyamine + Ornithine in the cytosol. L-Arginine:glycine amidinotransferase (EC 2.1.4.1), no gene assigned.
- H2O + Glycine + 5-10-Methylenetetrahydrofolate ⇌ L-Serine + Tetrahydrofolate in the cytosol. 5,10-Methylenetetrahydrofolate:glycine hydroxymethyltransferase (EC 2.1.2.1), no gene assigned.
- Pyruvate + L-Serine ⇌ L-Alanine + Hydroxypyruvate in the cytosol. L-Serine:pyruvate aminotransferase (EC 2.6.1.51), no gene assigned.
- NAD + Glycerate ⇌ NADH + H+ + Hydroxypyruvate in the cytosol. D-Glycerate:NAD+ 2-oxidoreductase (EC 1.1.1.26, 1.1.1.29, 1.1.1.81), no gene assigned.
- CDP-diacylglycerol + L-Serine → ps_BS + CMP + H+ in the cytosol. CDP-diacylglycerol:L-serine 3-phosphatidyltransferase (EC 2.7.8.8), no gene assigned.
- Indoleglycerol phosphate + L-Serine → L-Tryptophan + H2O + Glyceraldehyde3-phosphate in the cytosol. L-serine hydro-lyase [adding 1-C-(indol-3-yl)glycerol 3-phosphate; L-tryptophan and glyceraldehyde-3-phosphate-forming] (EC 4.2.1.20), no gene assigned.
- Tetrahydrofolate + S-Aminomethyldihydrolipoylprotein → Dihydrolipolprotein + NH3 + 5-10-Methylenetetrahydrofolate in the cytosol. S-aminomethyldihydrolipoylprotein:(6S)-tetrahydrofolate aminomethyltransferase (ammonia-forming) (EC 2.1.2.10), no gene assigned.
- NAD + Dihydrolipolprotein → NADH + H+ + Lipoylprotein in the cytosol. dihydrolipoylprotein:NAD+ oxidoreductase (EC 1.8.1.4), no gene assigned.
- Lipoylprotein + Glycine + H+ → S-Aminomethyldihydrolipoylprotein + CO2 in the cytosol. glycine:lipoylprotein oxidoreductase (decarboxylating and acceptor-aminomethylating) (EC 1.4.4.2), no gene assigned.
- Acetyl-CoA + Glycine ⇌ L-2-Amino-acetoacetate + CoA in the cytosol. Acetyl-CoA:glycine C-acetyltransferase (EC 2.3.1.29), no gene assigned.
- Glycine + H+ + Succinyl-CoA → 5-Aminolevulinate + CoA + CO2 in the cytosol. Succinyl-CoA:glycine C-succinyl-transferase(decarboxylating) (EC 2.3.1.37), no gene assigned.
- ATP + L-Aspartate → 4-Phospho-L-aspartate + ADP in the cytosol. ATP:L-aspartate 4-phosphotransferase (EC 2.7.2.4), no gene assigned.
- H2O + phosphoserine → Phosphate + L-Serine in the cytosol. O-phospho-L-serine phosphohydrolase (EC 3.1.3.3), no gene assigned.
- L-Homoserine + ATP → ADP + H+ + O-Phospho-L-homoserine in the cytosol. ATP:L-homoserine O-phosphotransferase (EC 2.7.1.39), no gene assigned.
- O-Phospho-L-homoserine + H2O → L-Threonine + Phosphate in the cytosol. O-phospho-L-homoserine phosphate-lyase (adding water;L-threonine-forming) (EC 4.2.3.1, 4.2.99.2), no gene assigned.
- NAD + L-Homoserine ⇌ NADH + H+ + L-Aspartate4-semialdehyde in the cytosol. L-Homoserine:NAD+ oxidoreductase (EC 1.1.1.3), no gene assigned.
- NADP + Phosphate + L-Aspartate4-semialdehyde → NADPH + H+ + 4-Phospho-L-aspartate in the cytosol. L-Aspartate-4-semialdehyde:NADP+ oxidoreductase (phosphorylating) (EC 1.2.1.11), no gene assigned.
- NADP + L-Homoserine ⇌ NADPH + H+ + L-Aspartate4-semialdehyde in the cytosol. L-Homoserine:NADP+ oxidoreductase (EC 1.1.1.3), no gene assigned.
- Aminoacetone + H2O + O2 → 2-Oxopropanal + NH3 + H2O2 in the cytosol. Aminoacetone:oxygen oxidoreductase(deaminating)(flavin-containing) (EC 1.4.3.21, 1.4.3.4), no gene assigned.